One subsystem of SRR22360828_bin.6 (ParkinsonLab/Chicken_microbiome), a genome-scale metabolic model of an organism or community that the file does not name: 3 reactions and 2 genes.

reaction | equation | compartment | EC | gene rule | PMID
Acetyl-CoA:acetyl-CoA C-acetyltransferase | 2 Acetyl-CoA <=> CoA + Acetoacetyl-CoA | cytosol | 2.3.1.16, 2.3.1.9 | k141_37935_1262_78 | -
butanoyl-CoA:acetyl-CoA C-butanoyltransferase | Acetyl-CoA + Butyryl-CoA <=> CoA + 3-Oxohexanoyl-CoA | cytosol | 2.3.1.9, 2.3.1.16 | k141_37935_1265_78 | -
(R)-Mevalonate:NADP+ oxidoreductase (CoA acylating) | 2 H+ + 2 NADPH + HMG-CoA => 2 NADP + CoA + Mevalonic acid | cytosol | 1.1.1.34 | k141_37935_1265_78 | -

Genes: k141_37935_1262_78, k141_37935_1265_78

Subsystem: isoprene biosynthesis II (engineered)